Benzoate degradation in Acinetobacter baumannii D1279779
Subsystem of Path2Models BMID000000142394, a genome-scale metabolic model of Acinetobacter baumannii D1279779. It holds 15 reactions and 28 genes.
The model assigns no subsystems; reactions are grouped by the KEGG pathway of their KEGG reaction, so a group may be only a fragment of its pathway. Arrows are two-way because the pipeline did not curate directions.

reaction | equation | compartment | EC | gene rule | PMID
(S)-3-Hydroxybutanoyl-CoA hydro-lyase | H2O + crotonoyl-CoA(4-) ⇌ (S)-3-hydroxybutanoyl-CoA(4-) | intracellular | 4.2.1.-, 4.2.1.116, 4.2.1.17, 4.2.1.55 | ABD1_01070 or ABD1_02830 or ABD1_13500 or ABD1_27980 | -
(S)-3-Hydroxybutanoyl-CoA:NADP+ oxidoreductase | H(+) + acetoacetyl-CoA(4-) + NADPH ⇌ (S)-3-hydroxybutanoyl-CoA(4-) + NADP(+) | intracellular | 1.1.1.157, 1.1.1.35 | ABD1_13520 or ABD1_02830 or ABD1_27980 | -
R05622 | H(+) + benzoate + dioxygen + NADPH ⇌ (1R,6S)-1,6-dihydroxycyclohexa-2,4-diene-1-carboxylate + NADP(+) | intracellular | 1.14.12.10 | ABD1_12220 or ABD1_12230 or ABD1_12240 | -
(1R,6S)-1,6-dihydroxycyclohexa-2,4-diene-1-carboxylate:NAD+ oxidoreductase (decarboxylating) | NADH(2-) + CO(2) + catechol ⇌ (1R,6S)-1,6-dihydroxycyclohexa-2,4-diene-1-carboxylate + NAD(+) | intracellular | 1.3.1.25 | ABD1_12210 | -
R05621 | H(+) + NADH(2-) + benzoate + dioxygen ⇌ (1R,6S)-1,6-dihydroxycyclohexa-2,4-diene-1-carboxylate + NAD(+) | intracellular | 1.14.12.10 | ABD1_12220 or ABD1_12230 or ABD1_12240 | -
benzene,NADH:oxygene 1,2-oxidoreductase | H(+) + NADH(2-) + benzene + dioxygen ⇌ cis-1,2-dihydrobenzene-1,2-diol + NAD(+) | intracellular | 1.14.12.3 | ABD1_08980 | -
Acetyl-CoA:acetyl-CoA C-acetyltransferase | CoA + acetoacetyl-CoA(4-) ⇌ 2 acetyl-CoA(4-) | intracellular | 2.3.1.16, 2.3.1.9 | ABD1_17240 or ABD1_20580 or ABD1_27880 or ABD1_27970 | -
Protocatechuate:oxygen 3,4-oxidoreductase (decyclizing) | 2 H(+) + 3-carboxy-cis,cis-muconate(3-) ⇌ 3,4-dihydroxybenzoate + dioxygen | intracellular | 1.13.11.3 | ABD1_19050 or ABD1_19060 | -
Catechol:oxygen 1,2-oxidoreductase(decyclizing) | 2 H(+) + cis,cis-muconate ⇌ catechol + dioxygen | intracellular | 1.13.11.1 | ABD1_18690 | -
2-Carboxy-2,5-dihydro-5-oxofuran-2-acetate lyase (decyclizing) | H(+) + 3-carboxy-cis,cis-muconate(3-) ⇌ 2-(carboxylatomethyl)-5-oxo-2,5-dihydro-2-furoate(2-) | intracellular | 5.5.1.2 | ABD1_19100 | -
4-Carboxymuconolactone carboxy-lyase | H(+) + 2-(carboxylatomethyl)-5-oxo-2,5-dihydro-2-furoate(2-) ⇌ CO(2) + 5-oxo-4,5-dihydro-2-furylacetate | intracellular | 4.1.1.44 | ABD1_19070 or ABD1_23330 | -
4-carboxymethylbut-3-en-4-olide enol-lactonohydrolase | H2O + 5-oxo-4,5-dihydro-2-furylacetate ⇌ H(+) + 3-oxoadipate | intracellular | 3.1.1.24 | ABD1_18730 or ABD1_19090 | -
Succinyl-CoA:3-oxoadipate CoA-transferase | 3-oxoadipate + succinyl-CoA(5-) ⇌ 3-oxoadipyl-CoA(5-) + succinate(2-) | intracellular | 2.8.3.6 | ABD1_18700 or ABD1_18710 or ABD1_19120 or ABD1_19130 | -
5-oxo-2,5-dihydrofuran-2-acetate delta3-delat2-isomerase | 5-oxo-2,5-dihydro-2-furylacetate ⇌ 5-oxo-4,5-dihydro-2-furylacetate | intracellular | 5.3.3.4 | ABD1_18680 | -
2,5-Dihydro-5-oxofuran-2-acetate lyase (decyclizing) | H(+) + cis,cis-muconate ⇌ 5-oxo-2,5-dihydro-2-furylacetate | intracellular | 5.5.1.1 | ABD1_18670 | -